# Cardiolipin Biosynthesis CL(18:0/16:1(9Z)/18:0/22:5(7Z,10Z,13Z,16Z,19Z)) (SMP0093453, PW094474)

Organism: Rattus norvegicus
Category: Metabolic

## Summary
Cardiolipin (CL) is an important component of the inner mitochondrial membrane where it constitutes about 20% of the total lipid composition. It is essential for the optimal function of numerous enzymes that are involved in mitochondrial energy metabolism (Wikipedia). Cardiolipin biosynthesis occurs mainly in the mitochondria, but there also exists an alternative synthesis route for CDP-diacylglycerol that takes place in the endoplasmic reticulum. This second route may supplement this pathway. All membrane-localized enzymes are coloured dark green in the image. First, dihydroxyacetone phosphate (or glycerone phosphate) from glycolysis is used by the cytosolic enzyme glycerol-3-phosphate dehydrogenase [NAD(+)] to synthesize sn-glycerol 3-phosphate. Second, the mitochondrial outer membrane enzyme glycerol-3-phosphate acyltransferase esterifies an acyl-group to the sn-1 position of sn-glycerol 3-phosphate to form 1-acyl-sn-glycerol 3-phosphate (lysophosphatidic acid or LPA). Third, the enzyme 1-acyl-sn-glycerol-3-phosphate acyltransferase converts LPA into phosphatidic acid (PA or 1,2-diacyl-sn-glycerol 3-phosphate) by esterifying an acyl-group to the sn-2 position of the glycerol backbone. PA is then transferred to the inner mitochondrial membrane to continue cardiolipin synthesis. Fourth, magnesium-dependent phosphatidate cytidylyltransferase catalyzes the conversion of PA into CDP-diacylglycerol. Fifth, CDP-diacylglycerol--glycerol-3-phosphate 3-phosphatidyltransferase synthesizes phosphatidylglycerophosphate (PGP). Sixth, phosphatidylglycerophosphatase and protein-tyrosine phosphatase dephosphorylates PGP to form phosphatidylglycerol (PG). Last, cardiolipin synthase catalyzes the synthesis of cardiolipin by transferring a phosphatidyl group from a second CDP-diacylglycerol to PG. It requires a divalent metal cation cofactor.

## Proteins
Phosphatidate cytidylyltransferase (Cds2, G3V8W2); Phosphatidylglycerophosphatase and protein-tyrosine phosphatase 1 (Ptpmt1, G3V7B6); CDP-diacylglycerol--glycerol-3-phosphate 3-phosphatidyltransferase (Pgs1, D4A5W8); Cardiolipin synthase (CMP-forming) (Crls1, Q5U2V5); Glycerol-3-phosphate dehydrogenase [NAD(+)] (Gpd1l, D3ZAP9); Glycerol-3-phosphate acyltransferase 2, mitochondrial (Gpat2, D3ZI76); 1-acylglycerol-3-phosphate O-acyltransferase 1

## Metabolites
CDP-DG(18:0/16:1(9Z)); CDP-DG(18:0/22:5(7Z,10Z,13Z,16Z,19Z)); CL(18:0/16:1(9Z)/18:0/22:5(7Z,10Z,13Z,16Z,19Z)); Coenzyme A; Cytidine monophosphate; Cytidine triphosphate; Dihydroxyacetone phosphate; Glycerol 3-phosphate; Hydrogen Ion; LPA(18:0/0:0); NAD; NADH; PA(18:0/16:1(9Z)); PG(18:0/16:1(9Z)); PGP(18:0/16:1(9Z)); Palmitoleyl-CoA; Phosphate; Pyrophosphate; Stearoyl-CoA; Water

## Reactions and transport
1. NADH + Dihydroxyacetone phosphate + Hydrogen Ion => NAD + Glycerol 3-phosphate; catalyst: Glycerol-3-phosphate dehydrogenase [NAD(+)], cytoplasmic (Gpd1l)
2. Stearoyl-CoA + Glycerol 3-phosphate => Coenzyme A + LPA(18:0/0:0); catalyst: Glycerol-3-phosphate acyltransferase 2, mitochondrial (Gpat2)
3. LPA(18:0/0:0) + Palmitoleyl-CoA => Coenzyme A + PA(18:0/16:1(9Z)); catalyst: 1-acylglycerol-3-phosphate O-acyltransferase 1
4. Transport: PA(18:0/16:1(9Z)) [Mitochondrial Outer Membrane] => PA(18:0/16:1(9Z)) [Mitochondrial Inner Membrane]
5. Cytidine triphosphate + PA(18:0/16:1(9Z)) => Pyrophosphate + CDP-DG(18:0/16:1(9Z)); catalyst: Phosphatidate cytidylyltransferase (Cds2); EC 2.7.7.41
6. CDP-DG(18:0/16:1(9Z)) + Glycerol 3-phosphate => Cytidine monophosphate + PGP(18:0/16:1(9Z)); catalyst: CDP-diacylglycerol--glycerol-3-phosphate 3-phosphatidyltransferase (Pgs1); EC 2.7.8.5
7. Water + PGP(18:0/16:1(9Z)) => PG(18:0/16:1(9Z)) + Phosphate; catalyst: Phosphatidylglycerophosphatase and protein-tyrosine phosphatase 1 (Ptpmt1)
8. CDP-DG(18:0/22:5(7Z,10Z,13Z,16Z,19Z)) + PG(18:0/16:1(9Z)) => Cytidine monophosphate + CL(18:0/16:1(9Z)/18:0/22:5(7Z,10Z,13Z,16Z,19Z)); catalyst: Cardiolipin synthase (CMP-forming) (Crls1)

## Linked pathways
Glycolysis via Dihydroxyacetone phosphate